1912855.5 (emmamglass/ProbioticsAndWomensHealth): Tryptophan metabolism
Organism: Faecalimonas umbilicata
9 reactions and 10 genes.
The model file names no subsystems; reactions are grouped by the subsystem or pathway that their identifiers have in BiGG, VMH, KEGG or MetaCyc, so a group may be only a fragment of its pathway.
Identifiers like rsa:RSal33209_0845 are KEGG genes, often of other species, which seem to stand in for this genome's matching genes.

1. Hydorogen-peroxide:hydrogen-peroxide oxidoreductase, EC 1.11.1.21, 1.11.1.6
   2 3-Hydroxyanthranilate + 4 O2 → 2 O2- + Cinnavalininate + 2 H2O2 + 2 H+  (cytosol)
   Genes: rsa:RSal33209_0845

2. Indole Acetamide Hydrolase, EC 3.5.1.4
   Indole-3-acetamide + H2O → Indoleacetate + NH3  (cytosol)
   Genes: lagg:B0E33_10030 or vei:Veis_0353 or fbt:D770_25305

3. Indole-3-acetaldehyde:NAD+ oxidoreductase, EC 1.2.1.3
   Indoleacetaldehyde + H2O + NAD ⇌ NADH + 2 H+ + Indoleacetate  (cytosol)
   Genes: cct:CC1_34210 or ddh:Desde_0807

4. 5-Hydroxyindoleacetaldehyde:NAD+ oxidoreductase, EC 1.2.1.3
   5-Hydroxyindoleacetaldehyde + H2O + NAD ⇌ 5-Hydroxyindoleacetate + NADH + 2 H+  (cytosol)
   Genes: cct:CC1_34210 or ddh:Desde_0807

5. 2-Aminomuconate Aminohydrolase, EC 3.5.99.5
   o-Aminomuconate + H2O → 4-Oxalocrotonate + NH3  (cytosol)
   Genes: rhd:R2APBS1_1169 or sufl:FIL70_14010

6. Aromatic-L-amino-acid decarboxylase, EC 4.1.1.105, 4.1.1.28
   L-Tryptophan + H+ → Tryptamine + CO2  (cytosol)
   Genes: rgn:RGna_09105

7. 5-Hydroxykynurenamine decarboxy-lyase, EC 4.1.1.28
   5-Hydroxykynurenine + H+ → 5-Hydroxykynurenamine + CO2  (cytosol)
   Genes: rgn:RGna_09105

8. 5-Hydroxy-L-tryptophan decarboxy-lyase, EC 4.1.1.28
   5-Hydroxy-L-tryptophan + H+ → Serotonin + CO2  (cytosol)
   Genes: rgn:RGna_09105

9. Acetyl-CoA:aralkylamine N-acetyltransferase, EC 2.3.1.87
   Serotonin + Acetyl-CoA → N-Acetylserotonin + CoA + H+  (cytosol)
   Genes: pcm:AY601_2531